Alanine and aspartate metabolism in Mycobacterium abscessus 4S 0206
Subsystem of AGORA2 Mycobacterium abscessus 4S 0206, a genome-scale metabolic model of Mycobacterium abscessus 4S 0206, version 2.01. It holds 9 reactions and 15 genes.
Reactions are grouped by the subsystem they have in other AGORA2 strains.

1. L-alanine dehydrogenase, EC 1.4.1.1
   L-alanine + H2O + NAD+ → H+ + NADH + Ammonium + Pyruvate  (cytoplasm)
   Genes: 1001723.3.2798.peg

2. ala-L[c]:3-oxopropanoate aminotransferase, EC 2.6.1.18
   2-methyl-3-oxopropanoate + L-alanine ⇌ (S)-3-aminoisobutyric acid + Pyruvate  (cytoplasm)
   Genes: HJ80_RS08205
   MetaNetX MNXR6030

3. Alanine Racemase, EC 5.1.1.1
   L-alanine ⇌ D-alanine  (cytoplasm)
   Genes: 1001723.3.3517.peg
   Rhea 20252; KEGG R00401; MetaNetX MNXR95693

4. D-alanine--D-alanine ligase (EC 6.3.2.4)
   2 D-alanine + ATP → ADP + D-Alanyl-D-alanine + H+ + phosphate  (cytoplasm)
   MetaNetX MNXR614

5. Argininosuccinate Lyase, EC 4.3.2.1
   N(omega)-(L-Arginino)succinate ⇌ L-arginine + Fumarate  (cytoplasm)
   Genes: 1001723.3.1502_26.peg or 1001723.3.2199_25.peg
   Rhea 24023; KEGG R01086; MetaNetX MNXR95948

6. Argininosuccinate Synthase, EC 6.3.4.5
   L-aspartate + ATP + L-citrulline → AMP + N(omega)-(L-Arginino)succinate + H+ + Diphosphate  (cytoplasm)
   Genes: 1001723.3.1503_23.peg
   Rhea 10935; KEGG R01954; MetaNetX MNXR95949

7. Asparagine Synthase (Glutamine-Hydrolysing), EC 6.3.5.4
   L-aspartate + ATP + L-glutamine + H2O → AMP + L-asparagine + L-glutamate + H+ + Diphosphate  (cytoplasm)
   Genes: 1001723.3.1078_11.peg
   Rhea 12231; KEGG R00578; MetaNetX MNXR96059

8. L-Asparagine Amidohydrolase / Cyanoamino Acid Metabolism / Nitrogen Metabolism Ec:3.5.1.1 Ec:3.5.1.38
   L-asparagine + H2O → L-aspartate + Ammonium  (cytoplasm)
   Genes: 1001723.3.2412_15.peg
   MetaNetX MNXR81754

9. Aspartate Transaminase, EC 2.6.1.1
   2-Oxoglutarate + L-aspartate ⇌ L-glutamate + Oxaloacetate  (cytoplasm)
   Genes: 1001723.3.113.peg or 1001723.3.1767.peg or 1001723.3.3106.peg or 1001723.3.3360.peg or 1001723.3.4121.peg or 1001723.3.578.peg or 1001723.3.80.peg
   Rhea 21827; KEGG R00355; MetaNetX MNXR96079

Genes: 1001723.3.2798.peg, 1001723.3.3517.peg, 1001723.3.1502_26.peg, 1001723.3.2199_25.peg, 1001723.3.1503_23.peg, 1001723.3.1078_11.peg, 1001723.3.113.peg, 1001723.3.1767.peg, 1001723.3.3106.peg, 1001723.3.3360.peg, 1001723.3.4121.peg, 1001723.3.578.peg, 1001723.3.80.peg, HJ80_RS08205, 1001723.3.2412_15.peg